Transport, Inner Membrane in an organism or community that the file does not name (part 2 of 2)
Subsystem of C1R06 (sirno/niche_expansion_data), a genome-scale metabolic model of an organism or community that the file does not name. It holds 182 reactions and 144 genes.
The model file names no subsystems; reactions are grouped by the subsystem or pathway that their identifiers have in BiGG, VMH, KEGG or MetaCyc, so a group may be only a fragment of its pathway.

- ATP [cytosol] + H2O [cytosol] + 1,2-dihexadecanoyl-sn-glycerol 3-phosphate [cytosol] → ADP [cytosol] + H+ [cytosol] + Phosphate [cytosol] + 1,2-dihexadecanoyl-sn-glycerol 3-phosphate [periplasm]. Phosphatidate transport via ABC system (n-C16:0, periplasm), encoded by SEED_fig_6666666_304724_peg_1606 or SEED_fig_6666666_304724_peg_1826 or SEED_fig_6666666_304724_peg_2550 or SEED_fig_6666666_304724_peg_3526.
- ATP [cytosol] + H2O [cytosol] + 1,2-dihexadec-9-enoyl-sn-glycerol 3-phosphate [cytosol] → ADP [cytosol] + H+ [cytosol] + Phosphate [cytosol] + 1,2-dihexadec-9-enoyl-sn-glycerol 3-phosphate [periplasm]. Phosphatidate transport via ABC system (n-C16:1, periplasm), encoded by SEED_fig_6666666_304724_peg_1606 or SEED_fig_6666666_304724_peg_1826 or SEED_fig_6666666_304724_peg_2550 or SEED_fig_6666666_304724_peg_3526.
- ATP [cytosol] + H2O [cytosol] + 1,2-dioctadecanoyl-sn-glycerol 3-phosphate [cytosol] → ADP [cytosol] + H+ [cytosol] + Phosphate [cytosol] + 1,2-dioctadecanoyl-sn-glycerol 3-phosphate [periplasm]. Phosphatidate transport via ABC system (n-C18:0, periplasm), encoded by SEED_fig_6666666_304724_peg_1606 or SEED_fig_6666666_304724_peg_1826 or SEED_fig_6666666_304724_peg_2550 or SEED_fig_6666666_304724_peg_3526.
- ATP [cytosol] + H2O [cytosol] + 1,2-dioctadec-11-enoyl-sn-glycerol 3-phosphate [cytosol] → ADP [cytosol] + H+ [cytosol] + Phosphate [cytosol] + 1,2-dioctadec-11-enoyl-sn-glycerol 3-phosphate [periplasm]. Phosphatidate transport via ABC system (n-C18:1, periplasm), encoded by SEED_fig_6666666_304724_peg_1606 or SEED_fig_6666666_304724_peg_1826 or SEED_fig_6666666_304724_peg_2550 or SEED_fig_6666666_304724_peg_3526.
- ATP [cytosol] + H2O [cytosol] + Phosphatidylethanolamine (didodecanoyl, n-C12:0) [cytosol] → ADP [cytosol] + H+ [cytosol] + Phosphate [cytosol] + Phosphatidylethanolamine (didodecanoyl, n-C12:0) [periplasm]. Phosphatidylethanolamine transport via ABC system (n-C12:0, periplasm), encoded by SEED_fig_6666666_304724_peg_1154 or SEED_fig_6666666_304724_peg_1606 or SEED_fig_6666666_304724_peg_1826 or SEED_fig_6666666_304724_peg_2550 or SEED_fig_6666666_304724_peg_3526.
- ATP [cytosol] + H2O [cytosol] + Phosphatidylethanolamine (ditetradecanoyl, n-C14:0) [cytosol] → ADP [cytosol] + H+ [cytosol] + Phosphate [cytosol] + Phosphatidylethanolamine (ditetradecanoyl, n-C14:0) [periplasm]. Phosphatidylethanolamine transport via ABC system (n-C14:0, periplasm), encoded by SEED_fig_6666666_304724_peg_1606 or SEED_fig_6666666_304724_peg_1826 or SEED_fig_6666666_304724_peg_2550 or SEED_fig_6666666_304724_peg_3526.
- ATP [cytosol] + H2O [cytosol] + Phosphatidylethanolamine (ditetradec-7-enoyl, n-C14:1) [cytosol] → ADP [cytosol] + H+ [cytosol] + Phosphate [cytosol] + Phosphatidylethanolamine (ditetradec-7-enoyl, n-C14:1) [periplasm]. Phosphatidylethanolamine transport via ABC system (n-C14:1, periplasm), encoded by SEED_fig_6666666_304724_peg_1606 or SEED_fig_6666666_304724_peg_1826 or SEED_fig_6666666_304724_peg_2550 or SEED_fig_6666666_304724_peg_3526.
- ATP [cytosol] + H2O [cytosol] + Phosphatidylethanolamine (dihexadecanoyl, n-C16:0) [cytosol] → ADP [cytosol] + H+ [cytosol] + Phosphate [cytosol] + Phosphatidylethanolamine (dihexadecanoyl, n-C16:0) [periplasm]. Phosphatidylethanolamine transport via ABC system (n-C16:0, periplasm), encoded by SEED_fig_6666666_304724_peg_1154 or SEED_fig_6666666_304724_peg_1606 or SEED_fig_6666666_304724_peg_1826 or SEED_fig_6666666_304724_peg_2550 or SEED_fig_6666666_304724_peg_3526.
- ATP [cytosol] + H2O [cytosol] + Phosphatidylethanolamine (dihexadec-9enoyl, n-C16:1) [cytosol] → ADP [cytosol] + H+ [cytosol] + Phosphate [cytosol] + Phosphatidylethanolamine (dihexadec-9enoyl, n-C16:1) [periplasm]. Phosphatidylethanolamine transport via ABC system (n-C16:1, periplasm), encoded by SEED_fig_6666666_304724_peg_1154 or SEED_fig_6666666_304724_peg_1606 or SEED_fig_6666666_304724_peg_1826 or SEED_fig_6666666_304724_peg_2550 or SEED_fig_6666666_304724_peg_3526.
- ATP [cytosol] + H2O [cytosol] + Phosphatidylethanolamine (dioctadecanoyl, n-C18:0) [cytosol] → ADP [cytosol] + H+ [cytosol] + Phosphate [cytosol] + Phosphatidylethanolamine (dioctadecanoyl, n-C18:0) [periplasm]. Phosphatidylethanolamine transport via ABC system (n-C18:0, periplasm), encoded by SEED_fig_6666666_304724_peg_1154 or SEED_fig_6666666_304724_peg_1606 or SEED_fig_6666666_304724_peg_1826 or SEED_fig_6666666_304724_peg_2550 or SEED_fig_6666666_304724_peg_3526.
- ATP [cytosol] + H2O [cytosol] + Phosphatidylethanolamine (dioctadec-11-enoyl, n-C18:1) [cytosol] → ADP [cytosol] + H+ [cytosol] + Phosphate [cytosol] + Phosphatidylethanolamine (dioctadec-11-enoyl, n-C18:1) [periplasm]. Phosphatidylethanolamine transport via ABC system (n-C18:1, periplasm), encoded by SEED_fig_6666666_304724_peg_1154 or SEED_fig_6666666_304724_peg_1606 or SEED_fig_6666666_304724_peg_1826 or SEED_fig_6666666_304724_peg_2550 or SEED_fig_6666666_304724_peg_3526.
- ATP [cytosol] + H2O [cytosol] + Phosphatidylglycerol (didodecanoyl, n-C12:0) [cytosol] → ADP [cytosol] + H+ [cytosol] + Phosphate [cytosol] + Phosphatidylglycerol (didodecanoyl, n-C12:0) [periplasm]. Phosphatidylglycerol transport via ABC system (n-C12:0, periplasm), encoded by SEED_fig_6666666_304724_peg_1606 or SEED_fig_6666666_304724_peg_1826 or SEED_fig_6666666_304724_peg_2550 or SEED_fig_6666666_304724_peg_3526.
- ATP [cytosol] + H2O [cytosol] + Phosphatidylglycerol (ditetradecanoyl, n-C14:0) [cytosol] → ADP [cytosol] + H+ [cytosol] + Phosphate [cytosol] + Phosphatidylglycerol (ditetradecanoyl, n-C14:0) [periplasm]. Phosphatidylglycerol transport via ABC system (n-C14:0, periplasm), encoded by SEED_fig_6666666_304724_peg_1606 or SEED_fig_6666666_304724_peg_1826 or SEED_fig_6666666_304724_peg_2550 or SEED_fig_6666666_304724_peg_3526.
- ATP [cytosol] + H2O [cytosol] + Phosphatidylglycerol (ditetradec-7-enoyl, n-C14:1) [cytosol] → ADP [cytosol] + H+ [cytosol] + Phosphate [cytosol] + Phosphatidylglycerol (ditetradec-7-enoyl, n-C14:1) [periplasm]. Phosphatidylglycerol transport via ABC system (n-C14:1, periplasm), encoded by SEED_fig_6666666_304724_peg_1606 or SEED_fig_6666666_304724_peg_1826 or SEED_fig_6666666_304724_peg_2550 or SEED_fig_6666666_304724_peg_3526.
- ATP [cytosol] + H2O [cytosol] + Phosphatidylglycerol (dihexadecanoyl, n-C16:0) [cytosol] → ADP [cytosol] + H+ [cytosol] + Phosphate [cytosol] + Phosphatidylglycerol (dihexadecanoyl, n-C16:0) [periplasm]. Phosphatidylglycerol transport via ABC system (n-C16:0, periplasm), encoded by SEED_fig_6666666_304724_peg_1606 or SEED_fig_6666666_304724_peg_1826 or SEED_fig_6666666_304724_peg_2550 or SEED_fig_6666666_304724_peg_3526.
- ATP [cytosol] + H2O [cytosol] + Phosphatidylglycerol (dihexadec-9-enoyl, n-C16:1) [cytosol] → ADP [cytosol] + H+ [cytosol] + Phosphate [cytosol] + Phosphatidylglycerol (dihexadec-9-enoyl, n-C16:1) [periplasm]. Phosphatidylglycerol transport via ABC system (n-C16:1, periplasm), encoded by SEED_fig_6666666_304724_peg_1606 or SEED_fig_6666666_304724_peg_1826 or SEED_fig_6666666_304724_peg_2550 or SEED_fig_6666666_304724_peg_3526.
- ATP [cytosol] + H2O [cytosol] + Phosphatidylglycerol (dioctadecanoyl, n-C18:0) [cytosol] → ADP [cytosol] + H+ [cytosol] + Phosphate [cytosol] + Phosphatidylglycerol (dioctadecanoyl, n-C18:0) [periplasm]. Phosphatidylglycerol transport via ABC system (n-C18:0, periplasm), encoded by SEED_fig_6666666_304724_peg_1606 or SEED_fig_6666666_304724_peg_1826 or SEED_fig_6666666_304724_peg_2550 or SEED_fig_6666666_304724_peg_3526.
- ATP [cytosol] + H2O [cytosol] + Phosphatidylglycerol (dioctadec-11-enoyl, n-C18:1) [cytosol] → ADP [cytosol] + H+ [cytosol] + Phosphate [cytosol] + Phosphatidylglycerol (dioctadec-11-enoyl, n-C18:1) [periplasm]. Phosphatidylglycerol transport via ABC system (n-C18:1, periplasm), encoded by SEED_fig_6666666_304724_peg_1606 or SEED_fig_6666666_304724_peg_1826 or SEED_fig_6666666_304724_peg_2550 or SEED_fig_6666666_304724_peg_3526.
- ATP [cytosol] + H2O [cytosol] + Phosphatidylglycerophosphate (didodecanoyl, n-C12:0) [cytosol] → ADP [cytosol] + H+ [cytosol] + Phosphate [cytosol] + Phosphatidylglycerophosphate (didodecanoyl, n-C12:0) [periplasm]. Phosphatidylglycerophosphate transport via ABC system (n-C12:0, periplasm), encoded by SEED_fig_6666666_304724_peg_1154 or SEED_fig_6666666_304724_peg_1606 or SEED_fig_6666666_304724_peg_1826 or SEED_fig_6666666_304724_peg_2550 or SEED_fig_6666666_304724_peg_3526.
- ATP [cytosol] + H2O [cytosol] + Phosphatidylglycerophosphate (ditetradecanoyl, n-C14:0) [cytosol] → ADP [cytosol] + H+ [cytosol] + Phosphate [cytosol] + Phosphatidylglycerophosphate (ditetradecanoyl, n-C14:0) [periplasm]. Phosphatidylglycerophosphate transport via ABC system (n-C14:0, periplasm), encoded by SEED_fig_6666666_304724_peg_1606 or SEED_fig_6666666_304724_peg_1826 or SEED_fig_6666666_304724_peg_2550 or SEED_fig_6666666_304724_peg_3526.
- ATP [cytosol] + H2O [cytosol] + Phosphatidylglycerophosphate (ditetradec-7-enoyl, n-C14:1) [cytosol] → ADP [cytosol] + H+ [cytosol] + Phosphate [cytosol] + Phosphatidylglycerophosphate (ditetradec-7-enoyl, n-C14:1) [periplasm]. Phosphatidylglycerophosphate transport via ABC system (n-C14:1, periplasm), encoded by SEED_fig_6666666_304724_peg_1606 or SEED_fig_6666666_304724_peg_1826 or SEED_fig_6666666_304724_peg_2550 or SEED_fig_6666666_304724_peg_3526.
- ATP [cytosol] + H2O [cytosol] + Phosphatidylglycerophosphate (dihexadecanoyl, n-C16:0) [cytosol] → ADP [cytosol] + H+ [cytosol] + Phosphate [cytosol] + Phosphatidylglycerophosphate (dihexadecanoyl, n-C16:0) [periplasm]. Phosphatidylglycerophosphate transport via ABC system (n-C16:0, periplasm), encoded by SEED_fig_6666666_304724_peg_1154 or SEED_fig_6666666_304724_peg_1606 or SEED_fig_6666666_304724_peg_1826 or SEED_fig_6666666_304724_peg_2550 or SEED_fig_6666666_304724_peg_3526.
- ATP [cytosol] + H2O [cytosol] + Phosphatidylglycerophosphate (dihexadec-9-enoyl, n-C16:1) [cytosol] → ADP [cytosol] + H+ [cytosol] + Phosphate [cytosol] + Phosphatidylglycerophosphate (dihexadec-9-enoyl, n-C16:1) [periplasm]. Phosphatidylglycerophosphate transport via ABC system (n-C16:1, periplasm), encoded by SEED_fig_6666666_304724_peg_1154 or SEED_fig_6666666_304724_peg_1606 or SEED_fig_6666666_304724_peg_1826 or SEED_fig_6666666_304724_peg_2550 or SEED_fig_6666666_304724_peg_3526.
- ATP [cytosol] + H2O [cytosol] + Phosphatidylglycerophosphate (dioctadecanoyl, n-C18:0) [cytosol] → ADP [cytosol] + H+ [cytosol] + Phosphate [cytosol] + Phosphatidylglycerophosphate (dioctadecanoyl, n-C18:0) [periplasm]. Phosphatidylglycerophosphate transport via ABC system (n-C18:0, periplasm), encoded by SEED_fig_6666666_304724_peg_1154 or SEED_fig_6666666_304724_peg_1606 or SEED_fig_6666666_304724_peg_1826 or SEED_fig_6666666_304724_peg_2550 or SEED_fig_6666666_304724_peg_3526.
- ATP [cytosol] + H2O [cytosol] + Phosphatidylglycerophosphate (dioctadec-11-enoyl, n-C18:1) [cytosol] → ADP [cytosol] + H+ [cytosol] + Phosphate [cytosol] + Phosphatidylglycerophosphate (dioctadec-11-enoyl, n-C18:1) [periplasm]. Phosphatidylglycerophosphate transport via ABC system (n-C18:1, periplasm), encoded by SEED_fig_6666666_304724_peg_1154 or SEED_fig_6666666_304724_peg_1606 or SEED_fig_6666666_304724_peg_1826 or SEED_fig_6666666_304724_peg_2550 or SEED_fig_6666666_304724_peg_3526.
- ATP [cytosol] + H2O [cytosol] + Protoheme [cytosol] → ADP [cytosol] + H+ [cytosol] + Phosphate [cytosol] + Protoheme [periplasm]. Protoheme transport via ABC system (periplasm) (EC 3.6.3.41), encoded by (SEED_fig_6666666_304724_peg_3876 and SEED_fig_6666666_304724_peg_3880) or (SEED_fig_6666666_304724_peg_3878 and SEED_fig_6666666_304724_peg_3880) or (SEED_fig_6666666_304724_peg_2321 and SEED_fig_6666666_304724_peg_2322 and SEED_fig_6666666_304724_peg_2323) or (SEED_fig_6666666_304724_peg_3876 and SEED_fig_6666666_304724_peg_3878 and SEED_fig_6666666_304724_peg_3880) or (SEED_fig_6666666_304724_peg_3878 and SEED_fig_6666666_304724_peg_3879 and SEED_fig_6666666_304724_peg_3880).
- H+ [periplasm] + L-Phenylalanine [periplasm] ⇌ H+ [cytosol] + L-Phenylalanine [cytosol]. L-phenylalanine reversible transport via proton symport (periplasm), encoded by SEED_fig_6666666_304724_peg_1168.
- 3 Sodium [periplasm] + Phosphate [periplasm] → 3 Sodium [cytosol] + Phosphate [cytosol]. Phosphate transport in via three Na+ symporter (periplasm), encoded by SEED_fig_6666666_304724_peg_517.
- H+ [periplasm] + Propionate (n-C3:0) [periplasm] → H+ [cytosol] + Propionate (n-C3:0) [cytosol]. H+/Propionate symporter (periplasm), encoded by SEED_fig_6666666_304724_peg_2701 or SEED_fig_6666666_304724_peg_3913.
- Sodium [periplasm] + Propionate (n-C3:0) [periplasm] → Sodium [cytosol] + Propionate (n-C3:0) [cytosol]. Na+/Propionate symporter (periplasm), encoded by SEED_fig_6666666_304724_peg_2701 or SEED_fig_6666666_304724_peg_3616 or SEED_fig_6666666_304724_peg_3913.
- H+ [periplasm] + Phenylpropanoate [periplasm] ⇌ H+ [cytosol] + Phenylpropanoate [cytosol]. 3-phenylpropionate transport via proton symport, reversible (periplasm), encoded by SEED_fig_6666666_304724_peg_1733.
- ATP [cytosol] + H2O [cytosol] + L-Proline [periplasm] → ADP [cytosol] + H+ [cytosol] + Phosphate [cytosol] + L-Proline [cytosol]. L-proline transport via ABC system (periplasm), encoded by SEED_fig_6666666_304724_peg_3559 or (SEED_fig_6666666_304724_peg_2841 and SEED_fig_6666666_304724_peg_2844) or (SEED_fig_6666666_304724_peg_659 and SEED_fig_6666666_304724_peg_660) or (SEED_fig_6666666_304724_peg_658 and SEED_fig_6666666_304724_peg_659 and SEED_fig_6666666_304724_peg_660) or (SEED_fig_6666666_304724_peg_667 and SEED_fig_6666666_304724_peg_668 and SEED_fig_6666666_304724_peg_669) or (SEED_fig_6666666_304724_peg_1447 and SEED_fig_6666666_304724_peg_1448 and SEED_fig_6666666_304724_peg_1449 and SEED_fig_6666666_304724_peg_1450).
- ATP [cytosol] + H2O [cytosol] + L-Prolinylglycine [periplasm] → ADP [cytosol] + H+ [cytosol] + Phosphate [cytosol] + L-Prolinylglycine [cytosol]. L-Prolinylglycine (Pro-Gly) transport via ABC system (periplasm), encoded by (SEED_fig_6666666_304724_peg_3793 and SEED_fig_6666666_304724_peg_3794 and SEED_fig_6666666_304724_peg_913) or (SEED_fig_6666666_304724_peg_3790 and SEED_fig_6666666_304724_peg_3793 and SEED_fig_6666666_304724_peg_3794 and SEED_fig_6666666_304724_peg_983) or (SEED_fig_6666666_304724_peg_3790 and SEED_fig_6666666_304724_peg_3792 and SEED_fig_6666666_304724_peg_3793 and SEED_fig_6666666_304724_peg_3794 and SEED_fig_6666666_304724_peg_983).
- Sodium [periplasm] + L-Proline [periplasm] → Sodium [cytosol] + L-Proline [cytosol]. Na+/Proline-L symporter (periplasm), encoded by SEED_fig_6666666_304724_peg_3616.
- ATP [cytosol] + H2O [cytosol] + Putrescine [periplasm] → ADP [cytosol] + H+ [cytosol] + Phosphate [cytosol] + Putrescine [cytosol]. Putrescine transport via ABC system (periplasm) (EC 3.6.3.31), encoded by SEED_fig_6666666_304724_peg_175 or SEED_fig_6666666_304724_peg_235 or (SEED_fig_6666666_304724_peg_174 and SEED_fig_6666666_304724_peg_176 and SEED_fig_6666666_304724_peg_235) or (SEED_fig_6666666_304724_peg_2565 and SEED_fig_6666666_304724_peg_2566 and SEED_fig_6666666_304724_peg_2568 and SEED_fig_6666666_304724_peg_2569) or (SEED_fig_6666666_304724_peg_64 and SEED_fig_6666666_304724_peg_68 and SEED_fig_6666666_304724_peg_69 and SEED_fig_6666666_304724_peg_70) or (SEED_fig_6666666_304724_peg_68 and SEED_fig_6666666_304724_peg_69 and SEED_fig_6666666_304724_peg_70 and SEED_fig_6666666_304724_peg_75).
- P-methyltoluene [periplasm] ⇌ P-methyltoluene [cytosol]. P XYLtpp, no gene assigned.
- Sodium [periplasm] + Pyruvate [periplasm] → Sodium [cytosol] + Pyruvate [cytosol]. Pyruvate transport via sodium symport, encoded by SEED_fig_6666666_304724_peg_2701 or SEED_fig_6666666_304724_peg_3913.
- ATP [cytosol] + H2O [cytosol] + D-Ribose [periplasm] → ADP [cytosol] + H+ [cytosol] + Phosphate [cytosol] + D-Ribose [cytosol]. D-ribose transport via ABC system (periplasm) (EC 3.6.3.17), encoded by SEED_fig_6666666_304724_peg_3006 or SEED_fig_6666666_304724_peg_3371.
- ATP [cytosol] + H2O [cytosol] + Salmochelin-S4 [cytosol] → ADP [cytosol] + H+ [cytosol] + Phosphate [cytosol] + Salmochelin-S4 [periplasm]. Salmochelin S4 transport via ABC system periplasm, encoded by SEED_fig_6666666_304724_peg_1827.
- H+ [periplasm] + L-Serine [periplasm] ⇌ H+ [cytosol] + L-Serine [cytosol]. L-serine reversible transport via proton symport (periplasm), no gene assigned.
- ATP [cytosol] + H2O [cytosol] + Sulfite [periplasm] → ADP [cytosol] + H+ [cytosol] + Phosphate [cytosol] + Sulfite [cytosol]. Sulfite transport via ABC system (periplasm), encoded by SEED_fig_6666666_304724_peg_235.
- Phosphoenolpyruvate [cytosol] + Sucrose [periplasm] → Pyruvate [cytosol] + Sucrose 6-phosphate [cytosol]. Sucrose transport via PEP:Pyr  (periplasm), encoded by SEED_fig_6666666_304724_peg_1510 and SEED_fig_6666666_304724_peg_2911.
- ATP [cytosol] + H2O [cytosol] + Taurine [periplasm] → ADP [cytosol] + H+ [cytosol] + Phosphate [cytosol] + Taurine [cytosol]. Taurine transport via ABC system (periplasm) (EC 3.6.3.36), encoded by SEED_fig_6666666_304724_peg_2169 or SEED_fig_6666666_304724_peg_2178 or (SEED_fig_6666666_304724_peg_2178 and SEED_fig_6666666_304724_peg_2179) or (SEED_fig_6666666_304724_peg_2178 and SEED_fig_6666666_304724_peg_3134) or (SEED_fig_6666666_304724_peg_2669 and SEED_fig_6666666_304724_peg_2671) or (SEED_fig_6666666_304724_peg_2177 and SEED_fig_6666666_304724_peg_2178 and SEED_fig_6666666_304724_peg_2179) or (SEED_fig_6666666_304724_peg_2178 and SEED_fig_6666666_304724_peg_2179 and SEED_fig_6666666_304724_peg_3134) or (SEED_fig_6666666_304724_peg_2669 and SEED_fig_6666666_304724_peg_2670 and SEED_fig_6666666_304724_peg_2671).
- Toluene [periplasm] ⇌ Toluene [cytosol]. Toluene transport via diffusion, no gene assigned.
- Phosphoenolpyruvate [cytosol] + Trehalose [periplasm] → Pyruvate [cytosol] + Alpha,alpha'-Trehalose 6-phosphate [cytosol]. Trehalose transport via PEP:Pyr PTS (periplasm) (EC 2.7.1.69), encoded by SEED_fig_6666666_304724_peg_2911 or (SEED_fig_6666666_304724_peg_1510 and SEED_fig_6666666_304724_peg_2911).
- H+ [periplasm] + L-Tryptophan [periplasm] ⇌ H+ [cytosol] + L-Tryptophan [cytosol]. L-tryptophan reversible transport via proton symport (periplasm), encoded by SEED_fig_6666666_304724_peg_1168.
- H+ [periplasm] + L-Tyrosine [periplasm] ⇌ H+ [cytosol] + L-Tyrosine [cytosol]. L-tyrosine reversible transport via proton symport (periplasm), encoded by SEED_fig_6666666_304724_peg_1168.
- ATP [cytosol] + H2O [cytosol] + L-Valine [periplasm] → ADP [cytosol] + H+ [cytosol] + Phosphate [cytosol] + L-Valine [cytosol]. L-valine transport via ABC system (periplasm), encoded by (SEED_fig_6666666_304724_peg_2691 and SEED_fig_6666666_304724_peg_3559 and SEED_fig_6666666_304724_peg_3697) or (SEED_fig_6666666_304724_peg_3095 and SEED_fig_6666666_304724_peg_3098 and SEED_fig_6666666_304724_peg_3099) or (SEED_fig_6666666_304724_peg_3558 and SEED_fig_6666666_304724_peg_3696 and SEED_fig_6666666_304724_peg_3700) or (SEED_fig_6666666_304724_peg_1447 and SEED_fig_6666666_304724_peg_1448 and SEED_fig_6666666_304724_peg_1449 and SEED_fig_6666666_304724_peg_1450) or (SEED_fig_6666666_304724_peg_3095 and SEED_fig_6666666_304724_peg_3096 and SEED_fig_6666666_304724_peg_3098 and SEED_fig_6666666_304724_peg_3099) or (SEED_fig_6666666_304724_peg_3095 and SEED_fig_6666666_304724_peg_3097 and SEED_fig_6666666_304724_peg_3098 and SEED_fig_6666666_304724_peg_3099) or (SEED_fig_6666666_304724_peg_3096 and SEED_fig_6666666_304724_peg_3097 and SEED_fig_6666666_304724_peg_3098 and SEED_fig_6666666_304724_peg_3099) or (SEED_fig_6666666_304724_peg_3095 and SEED_fig_6666666_304724_peg_3096 and SEED_fig_6666666_304724_peg_3097 and SEED_fig_6666666_304724_peg_3098 and SEED_fig_6666666_304724_peg_3099).
- H+ [periplasm] + L-Valine [periplasm] ⇌ H+ [cytosol] + L-Valine [cytosol]. L-valine reversible transport via proton symport (periplasm), encoded by SEED_fig_6666666_304724_peg_3255.
- H+ [periplasm] + Vanillate [periplasm] ⇌ H+ [cytosol] + Vanillate [cytosol]. Vanillateproton symport transport, no gene assigned.
- ATP [cytosol] + H2O [cytosol] + L-Arabinose [periplasm] → ADP [cytosol] + L-Arabinose [cytosol] + H+ [cytosol] + Phosphate [cytosol]. L-arabinose transport via ABC system (periplasm) (EC 3.6.3.17), encoded by SEED_fig_6666666_304724_peg_3006.
- L-Arabinose [cytosol] + H+ [periplasm] → H+ [cytosol] + L-Arabinose [periplasm]. L-arabinose transport via proton antiport (periplasm), encoded by SEED_fig_6666666_304724_peg_1895 or SEED_fig_6666666_304724_peg_2659.
- ATP [cytosol] + H2O [cytosol] + L-Arginine [periplasm] → ADP [cytosol] + L-Arginine [cytosol] + H+ [cytosol] + Phosphate [cytosol]. L-arginine transport via ABC system (periplasm) (EC 3.6.3.21), encoded by SEED_fig_6666666_304724_peg_1340 or SEED_fig_6666666_304724_peg_3429 or (SEED_fig_6666666_304724_peg_1333 and SEED_fig_6666666_304724_peg_1334) or (SEED_fig_6666666_304724_peg_2531 and SEED_fig_6666666_304724_peg_744) or (SEED_fig_6666666_304724_peg_1339 and SEED_fig_6666666_304724_peg_1340 and SEED_fig_6666666_304724_peg_2054) or (SEED_fig_6666666_304724_peg_1447 and SEED_fig_6666666_304724_peg_1448 and SEED_fig_6666666_304724_peg_1449 and SEED_fig_6666666_304724_peg_1450).
- Agmatine [cytosol] + L-Arginine [periplasm] ⇌ L-Arginine [cytosol] + Agmatine [periplasm]. Arginine/agmatine antiport (periplasm), encoded by SEED_fig_6666666_304724_peg_1815.
- L-Arginine [cytosol] + H+ [periplasm] → H+ [cytosol] + L-Arginine [periplasm]. L-arginine transport out via proton antiport (cytoplasm to periplasm), encoded by SEED_fig_6666666_304724_peg_3498.
- H+ [periplasm] + Arsenate [periplasm] ⇌ Arsenate [cytosol] + H+ [cytosol]. Arsenate reversible transport via symport (periplasm), no gene assigned.
- Arsenate [cytosol] + Sodium [periplasm] → Sodium [cytosol] + Arsenate [periplasm]. Arsenate transporter via sodium antiport (periplasm), encoded by SEED_fig_6666666_304724_peg_1298.
- Cadmium [cytosol] + H+ [periplasm] + Potassium [periplasm] → H+ [cytosol] + Potassium [cytosol] + Cadmium [periplasm]. Cadmium (Cd+2) transport out via proton antiport (periplasm), encoded by (SEED_fig_6666666_304724_peg_2080 and SEED_fig_6666666_304724_peg_2081) or (SEED_fig_6666666_304724_peg_1669 and SEED_fig_6666666_304724_peg_2080 and SEED_fig_6666666_304724_peg_2081) or (SEED_fig_6666666_304724_peg_3412 and SEED_fig_6666666_304724_peg_3413 and SEED_fig_6666666_304724_peg_3949) or (SEED_fig_6666666_304724_peg_1669 and SEED_fig_6666666_304724_peg_3412 and SEED_fig_6666666_304724_peg_3413 and SEED_fig_6666666_304724_peg_3949).
- Potassium [cytosol] + Ammonium [periplasm] → Ammonium [cytosol] + Potassium [periplasm]. Ammonium transport out via K+ antiport (periplasm), encoded by SEED_fig_6666666_304724_peg_3718.
- Co2+ [cytosol] + H+ [periplasm] + Potassium [periplasm] → H+ [cytosol] + Potassium [cytosol] + Co2+ [periplasm]. Cobalt transport out via proton antiporter (periplasm), encoded by (SEED_fig_6666666_304724_peg_2080 and SEED_fig_6666666_304724_peg_2081) or (SEED_fig_6666666_304724_peg_1669 and SEED_fig_6666666_304724_peg_2080 and SEED_fig_6666666_304724_peg_2081) or (SEED_fig_6666666_304724_peg_3412 and SEED_fig_6666666_304724_peg_3413 and SEED_fig_6666666_304724_peg_3949) or (SEED_fig_6666666_304724_peg_1669 and SEED_fig_6666666_304724_peg_3412 and SEED_fig_6666666_304724_peg_3413 and SEED_fig_6666666_304724_peg_3949).
- Fe2+ [cytosol] + H+ [periplasm] + Potassium [periplasm] → H+ [cytosol] + Potassium [cytosol] + Fe2+ [periplasm]. Iron(II) transport out via antiport (periplasm), encoded by (SEED_fig_6666666_304724_peg_2080 and SEED_fig_6666666_304724_peg_2081) or (SEED_fig_6666666_304724_peg_1669 and SEED_fig_6666666_304724_peg_2080 and SEED_fig_6666666_304724_peg_2081) or (SEED_fig_6666666_304724_peg_3412 and SEED_fig_6666666_304724_peg_3413 and SEED_fig_6666666_304724_peg_3949) or (SEED_fig_6666666_304724_peg_1669 and SEED_fig_6666666_304724_peg_3412 and SEED_fig_6666666_304724_peg_3413 and SEED_fig_6666666_304724_peg_3949).
- GTP [cytosol] + H2O [cytosol] + Fe2+ [periplasm] → Fe2+ [cytosol] + GDP [cytosol] + H+ [cytosol] + Phosphate [cytosol]. Iron (II) transport via ABC system (GTP) (periplasm), encoded by SEED_fig_6666666_304724_peg_3116.
- Nickel [cytosol] + H+ [periplasm] + Potassium [periplasm] → H+ [cytosol] + Potassium [cytosol] + Nickel [periplasm]. Nickel transport out via antiport (periplasm), encoded by (SEED_fig_6666666_304724_peg_2080 and SEED_fig_6666666_304724_peg_2081) or (SEED_fig_6666666_304724_peg_1669 and SEED_fig_6666666_304724_peg_2080 and SEED_fig_6666666_304724_peg_2081) or (SEED_fig_6666666_304724_peg_3412 and SEED_fig_6666666_304724_peg_3413 and SEED_fig_6666666_304724_peg_3949) or (SEED_fig_6666666_304724_peg_1669 and SEED_fig_6666666_304724_peg_3412 and SEED_fig_6666666_304724_peg_3413 and SEED_fig_6666666_304724_peg_3949).
- Zinc [cytosol] + H+ [periplasm] + Potassium [periplasm] → H+ [cytosol] + Potassium [cytosol] + Zinc [periplasm]. Zinc transport out via antiport (periplasm), encoded by (SEED_fig_6666666_304724_peg_2080 and SEED_fig_6666666_304724_peg_2081) or (SEED_fig_6666666_304724_peg_1669 and SEED_fig_6666666_304724_peg_2080 and SEED_fig_6666666_304724_peg_2081) or (SEED_fig_6666666_304724_peg_3412 and SEED_fig_6666666_304724_peg_3413 and SEED_fig_6666666_304724_peg_3949) or (SEED_fig_6666666_304724_peg_1669 and SEED_fig_6666666_304724_peg_3412 and SEED_fig_6666666_304724_peg_3413 and SEED_fig_6666666_304724_peg_3949).
- ATP [cytosol] + L-Cysteine [cytosol] + H2O [cytosol] → ADP [cytosol] + H+ [cytosol] + Phosphate [cytosol] + L-Cysteine [periplasm]. L-cysteine export via ABC system (cytoplasm to periplasm) (EC 3.6.3.21), encoded by SEED_fig_6666666_304724_peg_2310 and SEED_fig_6666666_304724_peg_2311.
- ATP [cytosol] + H2O [cytosol] + L-Cysteine [periplasm] → ADP [cytosol] + L-Cysteine [cytosol] + H+ [cytosol] + Phosphate [cytosol]. L-cysteine uptake via ABC system (periplasm) (EC 3.6.3.21), encoded by SEED_fig_6666666_304724_peg_1337 and SEED_fig_6666666_304724_peg_1338 and SEED_fig_6666666_304724_peg_1340.
- L-Cysteine [cytosol] → L-Cysteine [periplasm]. L-cysteine export via facilitated transport, encoded by SEED_fig_6666666_304724_peg_3657.
- ATP [cytosol] + H2O [cytosol] + D Arabinose [periplasm] → ADP [cytosol] + H+ [cytosol] + Phosphate [cytosol] + D Arabinose [cytosol]. D-arabinose transport via ABC system (periplasm), encoded by SEED_fig_6666666_304724_peg_3006 or SEED_fig_6666666_304724_peg_521.
- H+ [periplasm] + D Arabinose [cytosol] → H+ [cytosol] + D Arabinose [periplasm]. D-arabinose transport via proton antiport (periplasm), encoded by SEED_fig_6666666_304724_peg_1895 or SEED_fig_6666666_304724_peg_2659 or SEED_fig_6666666_304724_peg_2839.
- ATP [cytosol] + Reduced glutathione [cytosol] + H2O [cytosol] → ADP [cytosol] + H+ [cytosol] + Phosphate [cytosol] + Reduced glutathione [periplasm]. Glutathione export via ABC system (cytoplasm to periplasm), encoded by SEED_fig_6666666_304724_peg_2550 or (SEED_fig_6666666_304724_peg_2310 and SEED_fig_6666666_304724_peg_2311).
- ATP [cytosol] + H2O [cytosol] + Reduced glutathione [periplasm] → ADP [cytosol] + Reduced glutathione [cytosol] + H+ [cytosol] + Phosphate [cytosol]. Reduced glutathione via ABC system (periplasm), encoded by (SEED_fig_6666666_304724_peg_911 and SEED_fig_6666666_304724_peg_983) or (SEED_fig_6666666_304724_peg_983 and SEED_fig_6666666_304724_peg_985) or (SEED_fig_6666666_304724_peg_3790 and SEED_fig_6666666_304724_peg_983 and SEED_fig_6666666_304724_peg_985).
- H+ [cytosol] + Indole [cytosol] → H+ [periplasm] + Indole [periplasm]. Indole transport via proton symport, irreversible (periplasm), encoded by SEED_fig_6666666_304724_peg_3336 or (SEED_fig_6666666_304724_peg_2214 and SEED_fig_6666666_304724_peg_3336) or (SEED_fig_6666666_304724_peg_3336 and SEED_fig_6666666_304724_peg_3337) or (SEED_fig_6666666_304724_peg_2214 and SEED_fig_6666666_304724_peg_3336 and SEED_fig_6666666_304724_peg_3337).
- H+ [periplasm] + Indole [periplasm] ⇌ H+ [cytosol] + Indole [cytosol]. Indole transport via proton symport, reversible (periplasm), no gene assigned.
- ATP [cytosol] + H2O [cytosol] + L-Lysine [periplasm] → ADP [cytosol] + H+ [cytosol] + L-Lysine [cytosol] + Phosphate [cytosol]. L-lysine transport via ABC system (periplasm) (EC 3.6.3.21), encoded by SEED_fig_6666666_304724_peg_1340 or (SEED_fig_6666666_304724_peg_1333 and SEED_fig_6666666_304724_peg_1334) or (SEED_fig_6666666_304724_peg_1360 and SEED_fig_6666666_304724_peg_3635) or (SEED_fig_6666666_304724_peg_1339 and SEED_fig_6666666_304724_peg_1340 and SEED_fig_6666666_304724_peg_2054) or (SEED_fig_6666666_304724_peg_2052 and SEED_fig_6666666_304724_peg_2053 and SEED_fig_6666666_304724_peg_2054 and SEED_fig_6666666_304724_peg_2055).
- L-Lysine [cytosol] + H+ [periplasm] → H+ [cytosol] + L-Lysine [periplasm]. L-lysine transport out via proton antiport (cytoplasm to periplasm), encoded by SEED_fig_6666666_304724_peg_3498 or SEED_fig_6666666_304724_peg_3523.
- H+ [periplasm] + Melibiose [periplasm] → H+ [cytosol] + Melibiose [cytosol]. Melibiose transport in via symport (periplasm), no gene assigned.
- Melibiose [cytosol] + H+ [periplasm] → H+ [cytosol] + Melibiose [periplasm]. Melibiose transport in via antiport (periplasm), encoded by SEED_fig_6666666_304724_peg_1895 or SEED_fig_6666666_304724_peg_2659.
- ATP [cytosol] + H2O [cytosol] + Spermidine [periplasm] → ADP [cytosol] + H+ [cytosol] + Phosphate [cytosol] + Spermidine [cytosol]. Spermidine transport via ABC system (periplasm) (EC 3.6.3.31), encoded by SEED_fig_6666666_304724_peg_175 or (SEED_fig_6666666_304724_peg_174 and SEED_fig_6666666_304724_peg_176 and SEED_fig_6666666_304724_peg_235) or (SEED_fig_6666666_304724_peg_2565 and SEED_fig_6666666_304724_peg_2566 and SEED_fig_6666666_304724_peg_2568 and SEED_fig_6666666_304724_peg_2569).
- Spermidine [cytosol] + H+ [periplasm] → H+ [cytosol] + Spermidine [periplasm]. Spermidine transport out via proton antiport (periplasm), encoded by SEED_fig_6666666_304724_peg_42.
- ATP [cytosol] + H2O [cytosol] + L-Threonine [periplasm] → ADP [cytosol] + H+ [cytosol] + Phosphate [cytosol] + L-Threonine [cytosol]. L-threonine transport via ABC system (periplasm), encoded by (SEED_fig_6666666_304724_peg_3095 and SEED_fig_6666666_304724_peg_3098 and SEED_fig_6666666_304724_peg_3099) or (SEED_fig_6666666_304724_peg_3095 and SEED_fig_6666666_304724_peg_3096 and SEED_fig_6666666_304724_peg_3098 and SEED_fig_6666666_304724_peg_3099) or (SEED_fig_6666666_304724_peg_3095 and SEED_fig_6666666_304724_peg_3097 and SEED_fig_6666666_304724_peg_3098 and SEED_fig_6666666_304724_peg_3099) or (SEED_fig_6666666_304724_peg_3096 and SEED_fig_6666666_304724_peg_3097 and SEED_fig_6666666_304724_peg_3098 and SEED_fig_6666666_304724_peg_3099) or (SEED_fig_6666666_304724_peg_3095 and SEED_fig_6666666_304724_peg_3096 and SEED_fig_6666666_304724_peg_3097 and SEED_fig_6666666_304724_peg_3098 and SEED_fig_6666666_304724_peg_3099).
- L-Threonine [cytosol] + H+ [periplasm] → H+ [cytosol] + L-Threonine [periplasm]. L-threonine efflux transport via proton antiport (periplasm), encoded by SEED_fig_6666666_304724_peg_49.